Formaldehyde assimilation: Ribulose monophosphate pathway in Staphylococcus aureus subsp. aureus JH9
Subsystem of Staphylococcus_aureus_subsp._aureus_JH9_SEED_model (yw595/SEED), a genome-scale metabolic model of Staphylococcus aureus subsp. aureus JH9. It holds 8 reactions and 11 genes.

- D-glucose-6-phosphate <=> D-fructose-6-phosphate in the cytosol. D-Glucose-6-phosphate ketol-isomerase (EC 5.3.1.9), encoded by (peg.61) or (peg.2635).
- L-Glutamine + D-fructose-6-phosphate <=> L-Glutamate + D-Glucosamine phosphate in the cytosol. L-Glutamine:D-fructose-6-phosphate aminotransferase (hexose (EC 2.6.1.16), encoded by peg.509.
- H2O + D-Glucosamine phosphate => NH3 + D-fructose-6-phosphate in the cytosol. D-Glucosamine-6-phosphate ketol-isomerase(deaminating) (EC 3.5.99.6), encoded by peg.2519.
- beta-D-Glucose 6-phosphate <=> D-fructose-6-phosphate in the cytosol. beta-D-Glucose 6-phosphate ketol-isomerase (EC 5.3.1.9), encoded by (peg.61) or (peg.2635).
- NADP + D-glucose-6-phosphate <=> NADPH + H+ + 6-phospho-D-glucono-1-5-lactone in the cytosol. D-Glucose-6-phosphate:NADP+ 1-oxoreductase (EC 1.1.1.363, 1.1.1.49), encoded by (peg.2638) or (peg.246).
- H2O + 6-phospho-D-glucono-1-5-lactone <=> H+ + 6-Phospho-D-gluconate in the cytosol. 6-Phospho-D-glucono-1,5-lactone lactonohydrolase (EC 3.1.1.31), encoded by peg.1591.
- NADP + 6-Phospho-D-gluconate => NADPH + CO2 + D-Ribulose5-phosphate in the cytosol. 6-Phospho-D-gluconate:NADP+ 2-oxidoreductase (decarboxylating) (EC 1.1.1.351, 1.1.1.44), encoded by (peg.2637) or (peg.252) or (peg.2636).
- D-fructose-1,6-bisphosphate <=> Glycerone-phosphate + Glyceraldehyde3-phosphate in the cytosol. D-Fructose-1,6-bisphosphate D-glyceraldehyde-3-phosphate-lyase (EC 4.1.2.13), encoded by peg.1862.